Organism: Saccharomyces cerevisiae S288C
Source: YMDB

Proteins:
Probable 1-acyl-sn-glycerol-3-phosphate acyltransferase (SLC1, YDL052C, P33333); Glycerol-3-phosphate O-acyltransferase 1 (GPT1, YBL011W, P32784); Glycerol-3-phosphate O-acyltransferase 2 (GPT2, YKR067W, P36148); Lysophospholipid acyltransferase (ALE1, YOR175C, Q08548); CDP-diacylglycerol--glycerol-3-phosphate 3-phosphatidyltransferase (PGS1, YCL004W, P25578); Phosphatidate cytidylyltransferase (CDS1, YBR029C, P38221); Cardiolipin synthase (CRD1, YDL142C, Q07560); Lipase 5 (TGL5, YOR081C, Q12043); Lipase 4 (TGL4, YKR089C, P36165); Phosphatidylglycerophosphatase GEP4, mitochondrial (GEP4, YHR100C, P38812); Taz1p (N1NWI7); Cld1p (N1P9W4); Mitochondrial distribution and morphology protein 35 (MDM35, YKL053C-A, O60200); Mitochondrial distribution and morphology protein 10 (MDM10, YAL010C, P18409); Maintenance of mitochondrial morphology protein 1 (MMM1, YLL006W, P41800); Mitochondrial distribution and morphology protein 34 (MDM34, YGL219C, P53083); Phosphatidate cytidylyltransferase, mitochondrial (TAM41, YGR046W, P53230); Protein UPS1, mitochondrial (UPS1, YLR193C, Q05776); Lysophosphatidic acid:oleoyl-CoA acyltransferase 1 (LOA1, YPR139C, Q06508); Mitochondrial distribution and morphology protein 12 (MDM12, YOL009C, Q92328)

Metabolites:
Coenzyme A; Glycerol 3-phosphate; Pyrophosphate; LPA(16:0/0:0); Cytidine triphosphate; Palmityl-CoA; Dihydroxyacetone phosphate; Cytidine monophosphate; NADPH; NADP; hexadec-2-enoyl-CoA; palmitoyl-CoA; hydron; water; phosphate; PA(16:0/16:1(9Z)); CL(14:1(9Z)/15:1(11Z)/15:1(9Z)/26:1(11Z)); 1-MLCL(0:0/16:0/16:0/16:0); 2-MLCL(16:0/16:0/16:0/0:0); CDP-DG(14:1(9Z)/15:1(11Z)); CDP-DG(15:1(9Z)/26:1(11Z)); PA(14:1(9Z)/15:1(11Z)); PGP(16:0/16:0); PG(16:0/16:0); Glycerone phosphate

Reactions of these enzymes among the pathway's metabolites:
1. PA(14:1(9Z)/15:1(11Z)) + Hydrogen Ion + Cytidine triphosphate => Pyrophosphate + CDP-DG(14:1(9Z)/15:1(11Z)); enzyme: Phosphatidate cytidylyltransferase (CDS1), Phosphatidate cytidylyltransferase, mitochondrial (TAM41)
2. CDP-DG(14:1(9Z)/15:1(11Z)) + Glycerol 3-phosphate => PGP(16:0/16:0) + Hydrogen Ion + Cytidine monophosphate; enzyme: CDP-diacylglycerol--glycerol-3-phosphate 3-phosphatidyltransferase (PGS1)
3. PGP(16:0/16:0) + water => phosphate + PG(16:0/16:0); enzyme: Phosphatidylglycerophosphatase GEP4, mitochondrial (GEP4)
4. PG(16:0/16:0) + CDP-DG(15:1(9Z)/26:1(11Z)) => Cytidine monophosphate + Hydrogen Ion + CL(14:1(9Z)/15:1(11Z)/15:1(9Z)/26:1(11Z)); enzyme: Cardiolipin synthase (CRD1)
5. CL(14:1(9Z)/15:1(11Z)/15:1(9Z)/26:1(11Z)) => 1-MLCL(0:0/16:0/16:0/16:0); enzyme: Cld1p (N1P9W4)
6. 2-MLCL(16:0/16:0/16:0/0:0) => CL(14:1(9Z)/15:1(11Z)/15:1(9Z)/26:1(11Z)); enzyme: Taz1p (N1NWI7)

Pathway: Cardiolipin Biosynthesis CL(14:1(9Z)/15:1(11Z)/15:1(9Z)/26:1(11Z)) (PW010850)